One subsystem of AA6 (Toepfer-Lab/C7-maize-syncom), a genome-scale metabolic model of an organism or community that the file does not name: 8 reactions and 13 genes.
The model file names no subsystems; reactions are grouped by the subsystem or pathway that their identifiers have in BiGG, VMH, KEGG or MetaCyc, so a group may be only a fragment of its pathway.

1. Aminoacetone:oxygen oxidoreductase(deaminating)(flavin-containing), EC 1.4.3.21, 1.4.3.4, 1.4.3.6
   Aminoacetone + H2O + O2 → Hydrogen peroxide + Methylglyoxal + Ammonium  (cytosol)

2. Aldose reductase (methylglyoxal), EC 1.1.1.-
   H+ + Methylglyoxal + Nicotinamide adenine dinucleotide phosphate - reduced → Acetol cytosol + Nicotinamide adenine dinucleotide phosphate  (cytosol)
   Genes: WP_079214662.1 or WP_079216247.1 or WP_079217131.1 or WP_079217174.1 or WP_079217694.1

3. Glyoxalase III, EC 4.2.1.130
   H2O + Methylglyoxal → H+ + D-Lactate  (cytosol)
   Genes: WP_079218657.1

4. L-Lactaldehyde:NADP+ 1-oxidoreductase, EC 1.1.1.283, 1.2.1.49
   H+ + Methylglyoxal + Nicotinamide adenine dinucleotide phosphate - reduced → L-Lactaldehyde + Nicotinamide adenine dinucleotide phosphate  (cytosol)
   Genes: WP_079219290.1

5. Lactoylglutathione lyase, EC 4.4.1.5
   Reduced glutathione + Methylglyoxal → (R)-S-Lactoylglutathione  (cytosol)
   Genes: WP_079216700.1 or WP_079218876.1

6. Hydroxyacylglutathione hydrolase, EC 3.1.2.6
   H2O + (R)-S-Lactoylglutathione → Reduced glutathione + H+ + D-Lactate  (cytosol)
   Genes: WP_079214929.1 or WP_079217553.1 or WP_237772442.1

7. Lacaldehyde reductase (R-propane-1,2-diol forming), EC 1.1.1.77
   H+ + D-Lactaldehyde + Nicotinamide adenine dinucleotide - reduced ⇌ (R)-Propane-1,2-diol + Nicotinamide adenine dinucleotide  (cytosol)

8. Methylglyoxal synthase, EC 4.2.3.3
   Dihydroxyacetone phosphate → Methylglyoxal + Phosphate  (cytosol)
   Genes: WP_079215176.1 (can also be spontaneous)

Genes: WP_079214662.1, WP_079216247.1, WP_079217131.1, WP_079217174.1, WP_079217694.1, WP_079214929.1, WP_079217553.1, WP_237772442.1, WP_079218657.1, WP_079219290.1, WP_079216700.1, WP_079218876.1, WP_079215176.1

Subsystem: Methylglyoxal Metabolism